AGORA2 Rhodococcus rhodochrous ATCC 17895: Pyrimidine catabolism
Organism: Rhodococcus rhodochrous ATCC 17895
14 reactions and 10 genes.

- 3-Ureidoisobutyrate + H2O + 2 H+ => D-3-Amino-isobutanoate + CO2 + Ammonium in the cytosol. Beta-Ureidopropionase (D-3-Amino-Isobutanoate Forming), encoded by L299_RS0132035.
- cytosine + H2O + H+ => Ammonium + uracil in the cytosol. Cytosine Deaminase (EC 3.5.4.1), encoded by L299_RS0114765.
- dUTP + H2O => dUMP + H+ + Diphosphate in the cytosol. DUTP Diphosphatase (EC 3.6.1.-, 3.6.1.23, 3.6.1.9), encoded by L299_RS0110775.
- dUMP + H2O => Deoxyuridine + phosphate in the cytosol. 5-Nucleotidase (dUMP) (EC 3.1.3.5, 3.1.3.89), encoded by L299_RS0128170.
- 5-Methylcytosine + H2O + H+ => Ammonium + Thymine in the cytosol. 5-Methylcytosine aminohydrolase (EC 3.5.4.1), encoded by L299_RS0114765.
- phosphate + Thymidine <=> 2-Deoxy-D-ribose 1-phosphate + Thymine in the cytosol. Thymidine Phosphorylase (EC 2.4.2.2, 2.4.2.4), encoded by L299_RS0112105.
- dCMP + H2O => Deoxycytidine + phosphate in the cytosol. 5-Nucleotidase (dCMP) (EC 3.1.3.5, 3.1.3.89), encoded by L299_RS0128170.
- Deoxycytidine + H2O + H+ => Deoxyuridine + Ammonium in the cytosol. Deoxycytidine Deaminase (EC 3.5.4.5), encoded by L299_RS0112110.
- CMP + H2O => Cytidine + phosphate in the cytosol. 5-Nucleotidase (CMP) (EC 3.1.3.5, 3.1.3.91), encoded by L299_RS0128170.
- Cytidine + H2O + H+ => Ammonium + Uridine in the cytosol. Cytidine Deaminase (EC 3.5.4.5), encoded by L299_RS0112110.
- dTMP + H2O => phosphate + Thymidine in the cytosol. 5-Nucleotidase (dTMP) (EC 3.1.3.35, 3.1.3.5, 3.1.3.89), encoded by L299_RS0128170.
- H2O + P1,P4-Bis(5-uridyl) tetraphosphate; UppppU <=> 2 H+ + UMP + UTP in the cytosol. P1,P4-Bis(5-nucleosyl)-tetraphosphate nucleotidohydrolase (EC 3.6.1.17), encoded by L299_RS0122450 or L299_RS0122040 or L299_RS0131215 or L299_RS0114990.
- H2O + UMP => phosphate + Uridine in the cytosol. 5-Nucleotidase (UMP) (EC 3.1.3.5), encoded by L299_RS0128170.
- N-carbamoyl-beta-alaninate + H2O + 2 H+ => beta-alanine + CO2 + Ammonium in the cytosol. B-Ureidopropionase (EC 3.5.1.6), encoded by L299_RS0132035.

Genes: L299_RS0132035, L299_RS0114765, L299_RS0112110, L299_RS0110775, L299_RS0128170, L299_RS0112105, L299_RS0122450, L299_RS0122040, L299_RS0131215, L299_RS0114990